One subsystem of KBase model GCF_000196255.1, a genome-scale metabolic model of Photobacterium profundum SS9: 5 reactions and 11 genes.
The model file names no subsystems; reactions are grouped by the subsystem or pathway that their identifiers have in BiGG, VMH, KEGG or MetaCyc, so a group may be only a fragment of its pathway.

reaction | equation | compartment | EC | gene rule | PMID
3-Oxopropanoate:NAD+ oxidoreductase (decarboxylating, CoA-acetylating) | NAD + CoA + 3-Oxopropanoate <-> NADH + CO2 + Acetyl-CoA | cytosol | 1.2.1.18, 1.2.1.27 | PBPR_RS20780 or PBPR_RS24020 | -
3-Hydroxypropionyl-CoA hydro-lyase | 3-Hydroxypropanoyl-CoA <-> H2O + Acrylyl-CoA | cytosol | 4.2.1.116, 4.2.1.17 | PBPR_RS11880 and PBPR_RS04885 and PBPR_RS19370 and PBPR_RS00335 | -
L-Alanine:3-oxopropanoate aminotransferase | L-Alanine + 3-Oxopropanoate -> Pyruvate + beta-Alanine | cytosol | 2.6.1.18 | - | -
3-aminopropanal:NAD+ oxidoreductase | NADH + 2 H+ + beta-Alanine <-> H2O + NAD + 3-Aminopropanal | cytosol | 1.2.1.-, 1.2.1.19, 1.2.1.3 | PBPR_RS19885 and PBPR_RS00675 and PBPR_RS26730 and PBPR_RS22730 | -
(R)-Pantoate:beta-alanine ligase (AMP-forming) | ATP + beta-Alanine + Pantoate -> PPi + AMP + 2 H+ + PAN | cytosol | 6.3.2.1 | PBPR_RS16150 | -

Genes: PBPR_RS20780, PBPR_RS24020, PBPR_RS11880, PBPR_RS04885, PBPR_RS19370, PBPR_RS00335, PBPR_RS19885, PBPR_RS00675, PBPR_RS26730, PBPR_RS22730, PBPR_RS16150

Subsystem: beta-Alanine metabolism